A KEGG organism pathway
Organism: Rhodopseudomonas palustris CGA009 (Prokaryotes > Bacteria > Alphaproteobacteria > Rhodopseudomonas)
The steps and any description are KEGG's general ones. This genome's genes are matched to them by orthology.

## Reaction sequence 1 (genes listed for only part of it)
(1) GTP => Formamidopyrimidine nucleoside triphosphate. GTP + H2O <=> Formamidopyrimidine nucleoside triphosphate (R00428, EC 3.5.4.16). Catalysed by GTP cyclohydrolase IA: folE (TX73_017535).
(2) Formamidopyrimidine nucleoside triphosphate => 2,5-Diaminopyrimidine nucleoside triphosphate. Formamidopyrimidine nucleoside triphosphate + H2O <=> 2,5-Diaminopyrimidine nucleoside triphosphate + Formate (R05046, EC 3.5.4.16). Catalysed by GTP cyclohydrolase IA: folE.
(3) 2,5-Diaminopyrimidine nucleoside triphosphate <=> 2,5-Diamino-6-(5'-triphosphoryl-3',4'-trihydroxy-2'-oxopentyl)-amino-4-oxopyrimidine (R05048, EC 3.5.4.16). Catalysed by GTP cyclohydrolase IA: folE.
(4) 2,5-Diamino-6-(5'-triphosphoryl-3',4'-trihydroxy-2'-oxopentyl)-amino-4-oxopyrimidine => 7,8-Dihydroneopterin 3'-triphosphate. 7,8-Dihydroneopterin 3'-triphosphate + H2O <=> 2,5-Diamino-6-(5'-triphosphoryl-3',4'-trihydroxy-2'-oxopentyl)-amino-4-oxopyrimidine (R04639, EC 3.5.4.16). Catalysed by GTP cyclohydrolase IA: folE.
(5) 7,8-Dihydroneopterin 3'-triphosphate => Dihydroneopterin phosphate. Reaction R04638. No gene is listed for this step.
(6) Dihydroneopterin phosphate => 7,8-Dihydroneopterin. Reaction R04621. No gene is listed for this step.
- Alternative to steps 5-6: 7,8-Dihydroneopterin 3'-triphosphate => 7,8-Dihydroneopterin. 7,8-Dihydroneopterin 3'-triphosphate + 3 H2O <=> 7,8-Dihydroneopterin + 3 Orthophosphate (R04620, EC 3.1.3.1). Catalysed by alkaline phosphatase: TX73_002035; alkaline phosphatase D: TX73_023440, family.
(7) 7,8-Dihydroneopterin => 6-(Hydroxymethyl)-7,8-dihydropterin. 7,8-Dihydroneopterin <=> Glycolaldehyde + 6-(Hydroxymethyl)-7,8-dihydropterin (R03504, EC 4.1.2.25). Catalysed by 7,8-dihydroneopterin aldolase/epimerase/oxygenase: folB (TX73_009455).
(8) 6-(Hydroxymethyl)-7,8-dihydropterin => 6-Hydroxymethyl-7,8-dihydropterin diphosphate. ATP + 6-(Hydroxymethyl)-7,8-dihydropterin <=> AMP + 6-Hydroxymethyl-7,8-dihydropterin diphosphate (R03503, EC 2.7.6.3). Catalysed by 2-amino-4-hydroxy-6-hydroxymethyldihydropteridine diphosphokinase: folK (TX73_009450).
(9) From the product of step 7: 6-(Hydroxymethyl)-7,8-dihydropterin => Dihydropteroate. 6-(Hydroxymethyl)-7,8-dihydropterin + 4-Aminobenzoate <=> Dihydropteroate + H2O (R03066, EC 2.5.1.15). Catalysed by dihydropteroate synthase: folP (TX73_009460).
(10) From the product of step 8: 6-Hydroxymethyl-7,8-dihydropterin diphosphate => Dihydropteroate. 6-Hydroxymethyl-7,8-dihydropterin diphosphate + 4-Aminobenzoate <=> Diphosphate + Dihydropteroate (R03067, EC 2.5.1.15). Catalysed by dihydropteroate synthase: folP.
(11) Dihydropteroate => Dihydrofolate. ATP + Dihydropteroate + L-Glutamate <=> ADP + Orthophosphate + Dihydrofolate (R02237, EC 6.3.2.12, 6.3.2.17). Catalysed by dihydrofolate synthase / folylpolyglutamate synthase: TX73_000375.
(12) Dihydrofolate <=> Tetrahydrofolate. Tetrahydrofolate + NAD+ <=> Dihydrofolate + NADH + H+ (R00936, EC 1.5.1.3). Catalysed by dihydrofolate reductase: TX73_018085. Alternatively: Tetrahydrofolate + NADP+ <=> Dihydrofolate + NADPH + H+ (R00939, EC 1.5.1.3). Catalysed by dihydrofolate reductase: TX73_018085.

## Reaction sequence 2
(1) GTP => Formamidopyrimidine nucleoside triphosphate. Reaction R00428 (folE), as in step 1 of reaction sequence 1.
(2) Formamidopyrimidine nucleoside triphosphate => 2,5-Diaminopyrimidine nucleoside triphosphate. Reaction R05046 (folE), as in step 2 of reaction sequence 1.
(3) 2,5-Diaminopyrimidine nucleoside triphosphate => 2,5-Diamino-6-(5'-triphosphoryl-3',4'-trihydroxy-2'-oxopentyl)-amino-4-oxopyrimidine. Reaction R05048 (folE), as in step 3 of reaction sequence 1.
(4) 2,5-Diamino-6-(5'-triphosphoryl-3',4'-trihydroxy-2'-oxopentyl)-amino-4-oxopyrimidine => 7,8-Dihydroneopterin 3'-triphosphate. Reaction R04639 (folE), as in step 4 of reaction sequence 1.
(5) 7,8-Dihydroneopterin 3'-triphosphate => 6-Carboxy-5,6,7,8-tetrahydropterin. 7,8-Dihydroneopterin 3'-triphosphate + H2O <=> 6-Carboxy-5,6,7,8-tetrahydropterin + Acetaldehyde + Triphosphate (R09959, EC 4.1.2.50). Catalysed by 6-pyruvoyltetrahydropterin/6-carboxytetrahydropterin synthase: queD (TX73_008525).
(6) 6-Carboxy-5,6,7,8-tetrahydropterin => 7-Carboxy-7-carbaguanine. 6-Carboxy-5,6,7,8-tetrahydropterin <=> 7-Carboxy-7-carbaguanine + Ammonia (R10002, EC 4.3.99.3). Catalysed by 7-carboxy-7-deazaguanine synthase: queE (TX73_006110).
(7) 7-Carboxy-7-carbaguanine => 7-Cyano-7-carbaguanine. 2 ATP + Ammonia + 7-Carboxy-7-carbaguanine <=> 2 AMP + 2 Diphosphate + 7-Cyano-7-carbaguanine (R09978, EC 6.3.4.20). Catalysed by 7-cyano-7-deazaguanine synthase: queC (TX73_014550).
(8) 7-Cyano-7-carbaguanine => 7-Aminomethyl-7-carbaguanine. 7-Aminomethyl-7-carbaguanine + 2 NADP+ <=> 7-Cyano-7-carbaguanine + 2 NADPH + 2 H+ (R07605, EC 1.7.1.13). Catalysed by 7-cyano-7-deazaguanine reductase: queF (TX73_014895).

## Reaction sequence 3
(1) GTP => (8S)-3',8-Cyclo-7,8-dihydroguanosine 5'-triphosphate. GTP + S-Adenosyl-L-methionine + Reduced acceptor <=> (8S)-3',8-Cyclo-7,8-dihydroguanosine 5'-triphosphate + 5'-Deoxyadenosine + L-Methionine + Acceptor (R09394, EC 4.1.99.22). Catalysed by GTP 3',8-cyclase: moaA (TX73_010195).
(2) (8S)-3',8-Cyclo-7,8-dihydroguanosine 5'-triphosphate => Precursor Z. (8S)-3',8-Cyclo-7,8-dihydroguanosine 5'-triphosphate + H2O <=> Precursor Z + Diphosphate (R11372, EC 4.6.1.17). Catalysed by cyclic pyranopterin monophosphate synthase: moaC (TX73_014990).
(3) Precursor Z => Molybdopterin. Precursor Z + 2 Thiocarboxy-[sulfur-carrier protein] <=> Molybdopterin + 2 Sulfur-carrier protein (R09395, EC 2.8.1.12). Catalysed by molybdopterin synthase catalytic subunit: TX73_005995.
(4) Molybdopterin => Adenylated molybdopterin. ATP + Molybdopterin <=> Diphosphate + Adenylated molybdopterin (R09726, EC 2.7.7.75). Catalysed by molybdopterin adenylyltransferase: moaB (TX73_005285).
(5) Adenylated molybdopterin => Molybdoenzyme molybdenum cofactor. Adenylated molybdopterin + Molybdate <=> Molybdoenzyme molybdenum cofactor + AMP + H2O (R09735, EC 2.10.1.1). Catalysed by molybdopterin molybdotransferase: TX73_015040.

## Further reactions
- GTP => 2,5-Diamino-6-(5-phospho-D-ribosylamino)pyrimidin-4(3H)-one. GTP + 4 H2O <=> Formate + 2,5-Diamino-6-(5-phospho-D-ribosylamino)pyrimidin-4(3H)-one + 2 Orthophosphate (R00425, EC 3.5.4.25). Catalysed by 3,4-dihydroxy 2-butanone 4-phosphate synthase / GTP cyclohydrolase II: ribB (TX73_005620).
- 7,8-Dihydroneopterin 3'-triphosphate => 6-Pyruvoyltetrahydropterin. 7,8-Dihydroneopterin 3'-triphosphate <=> 6-Pyruvoyltetrahydropterin + Triphosphate (R04286, EC 4.2.3.12). Catalysed by 6-pyruvoyltetrahydropterin/6-carboxytetrahydropterin synthase: queD.
- 7,8-Dihydroneopterin => 7,8-Dihydroxanthopterin. 7,8-Dihydroneopterin + Oxygen <=> 7,8-Dihydroxanthopterin + Formate + Glycolaldehyde (R11037, EC 1.13.11.81). Catalysed by 7,8-dihydroneopterin aldolase/epimerase/oxygenase: folB.
- 7,8-Dihydroneopterin <=> 7,8-Dihydromonapterin (R11073, EC 5.1.99.8). Catalysed by 7,8-dihydroneopterin aldolase/epimerase/oxygenase: folB.
- Dihydrofolate <=> Folate. Dihydrofolate + NAD+ <=> Folate + NADH + H+ (R02235, EC 1.5.1.3). Catalysed by dihydrofolate reductase: TX73_018085.
- Folate => Tetrahydrofolate. Tetrahydrofolate + 2 NAD+ <=> Folate + 2 NADH + 2 H+ (R00937, EC 1.5.1.3). Catalysed by dihydrofolate reductase: TX73_018085.
- Tetrahydrofolate <=> THF-L-glutamate. ATP + Tetrahydrofolate + L-Glutamate <=> ADP + Orthophosphate + THF-L-glutamate (R00942, EC 6.3.2.17). Catalysed by dihydrofolate synthase / folylpolyglutamate synthase: TX73_000375.
- Folate => Tetrahydrofolate. Tetrahydrofolate + 2 NADP+ <=> Folate + 2 NADPH + 2 H+ (R00940, EC 1.5.1.3). Catalysed by dihydrofolate reductase: TX73_018085.
- Dihydrofolate <=> Folate. Dihydrofolate + NADP+ <=> Folate + NADPH + H+ (R02236, EC 1.5.1.3). Catalysed by dihydrofolate reductase: TX73_018085.
- 4a-Hydroxytetrahydrobiopterin => Dihydrobiopterin. 4a-Hydroxytetrahydrobiopterin <=> Dihydrobiopterin + H2O (R04734, EC 4.2.1.96). Catalysed by 4a-hydroxytetrahydrobiopterin dehydratase: TX73_002100.
- 7,8-Dihydrobiopterin => Tetrahydrobiopterin. Tetrahydrobiopterin + NADP+ <=> 7,8-Dihydrobiopterin + NADPH + H+ (R11765, EC 1.5.1.3). Catalysed by dihydrofolate reductase: TX73_018085.
- Molybdoenzyme molybdenum cofactor => Guanylyl molybdenum cofactor. Molybdoenzyme molybdenum cofactor + GTP <=> Guanylyl molybdenum cofactor + Diphosphate (R11581, EC 2.7.7.77). Catalysed by molybdenum cofactor guanylyltransferase: mobA (TX73_018935).
- THF-polyglutamate <=> THF-polyglutamate. ATP + THF-polyglutamate(n) + L-Glutamate <=> ADP + Orthophosphate + THF-polyglutamate(n+1) (R04241, EC 6.3.2.17). Catalysed by dihydrofolate synthase / folylpolyglutamate synthase: TX73_000375.

## Other genes on the map
- [EC:3.1.3.1]

## Compounds on the reference map, across all species
GTP; Tetrahydrofolate; 5-Phospho-alpha-D-ribose 1-diphosphate; 4-Hydroxybenzoate; Chorismate; Glycolaldehyde; Dihydrobiopterin; Tetrahydrobiopterin; Dihydrofolate; Folate; 4-Aminobenzoate; Sepiapterin; Dihydropteroate; 5,6,7,8-Tetrahydromethanopterin; 6-(Hydroxymethyl)-7,8-dihydropterin; 2,5-Diamino-6-(5-phospho-D-ribosylamino)pyrimidin-4(3H)-one; Pyrimidodiazepine; 7,8-Dihydrobiopterin; THF-polyglutamate; 6-Pyruvoyltetrahydropterin; 6-Lactoyl-5,6,7,8-tetrahydropterin; 6-Hydroxymethyl-7,8-dihydropterin diphosphate; 7,8-Dihydroneopterin; 7,8-Dihydroneopterin 3'-triphosphate; Formamidopyrimidine nucleoside triphosphate; 2,5-Diaminopyrimidine nucleoside triphosphate; Molybdopterin; Dihydroneopterin phosphate; Neopterin; 7,8-Dihydromethanopterin; 2,5-Diamino-6-(5'-triphosphoryl-3',4'-trihydroxy-2'-oxopentyl)-amino-4-oxopyrimidine; Biopterin; THF-L-glutamate; 4-Amino-4-deoxychorismate; 4a-Hydroxytetrahydrobiopterin; 7-Cyano-7-carbaguanine; 7-Aminomethyl-7-carbaguanine; Molybdoenzyme molybdenum cofactor; Precursor Z; Tetrahydrosarcinapterin; Adenylated molybdopterin; Guanylyl molybdenum cofactor; 6-Carboxy-5,6,7,8-tetrahydropterin; 7-Carboxy-7-carbaguanine; L-threo-Tetrahydrobiopterin; 4-(beta-D-Ribofuranosyl)aniline 5'-phosphate; N-[(7,8-Dihydropterin-6-yl)methyl]-4-(beta-D-ribofuranosyl)aniline 5'-phosphate; 7,8-Dihydroneopterin 2'-phosphate; 7,8-Dihydroneopterin 2',3'-cyclic phosphate; 5,6,7,8-Tetrahydromonapterin; 7,8-Dihydromonapterin; 7,8-Dihydroxanthopterin; 7,8-Dihydromonapterin 3'-triphosphate; 4-(beta-D-Ribofuranosyl)phenol 5'-phosphate; (8S)-3',8-Cyclo-7,8-dihydroguanosine 5'-triphosphate; Cytidylyl molybdenum cofactor; Thio-molybdenum cofactor; 6-(1'-Hydroxy-2'-oxopropyl)-tetrahydropterin

The pathway described above: Folate biosynthesis - Rhodopseudomonas palustris CGA009
KEGG pathway rpa00790
Class: Metabolism > Metabolism of cofactors and vitamins

## Modules complete in this genome
- Tetrahydrofolate biosynthesis, GTP => THF (M00126)
- Molybdenum cofactor biosynthesis, GTP => molybdenum cofactor (M00880)
- PreQ1 biosynthesis, GTP => 7-Aminomethyl-7-deazaguanine (M00988)

## Related pathways
- Purine metabolism; Benzoate degradation; Phenylalanine, tyrosine and tryptophan biosynthesis; One carbon pool by folate; Methane metabolism
